Transport in an organism or community that the file does not name (part 1 of 2)
Subsystem of SRR9220408.asm1 (Gibbons-Lab/2021_microbiome_course_data), a genome-scale metabolic model of an organism or community that the file does not name. It holds 159 reactions and 107 genes.
The model file names no subsystems; reactions are grouped by the subsystem or pathway that their identifiers have in BiGG, VMH, KEGG or MetaCyc, so a group may be only a fragment of its pathway.

1. 2 Phosphoglycolate transport inout via proton symport (2PGLYCt6)
   2-Phosphoglycolate [extracellular space] + H+ [extracellular space] <=> 2-Phosphoglycolate [cytosol] + H+ [cytosol]
   MetaNetX MNXR94822

2. 3 methylbutanoic acid transport H symport (3MBAt6)
   3 methylbutanoic acid [cytosol] + H+ [cytosol] <=> 3 methylbutanoic acid [extracellular space] + H+ [extracellular space]

3. Trans-4-Hydroxy-L-proline transport (transport mechanism unknown - evidence from biolog data) (4HPRO_LT_Et)
   Trans 4 Hydroxy L proline [extracellular space] <=> Trans 4 Hydroxy L proline [cytosol]

4. Acetoacetate transport (transport mechanism unknown - evidence from biolog data) (ACAC_Et)
   Acetoacetate [extracellular space] <=> Acetoacetate [cytosol]

5. N-Acetyl-D-glucosamine transport via PEP:Pyr PTS (ACGApts)
   N-Acetyl-D-glucosamine [extracellular space] + Phosphoenolpyruvate [cytosol] => N-Acetyl-D-glucosamine 6-phosphate [cytosol] + Pyruvate [cytosol]
   Genes: k141_26_7 or k141_52_90 or (k141_26_7 and k141_52_90)
   MetaNetX MNXR95253

6. Galactose transport via PTS (GALpts)
   D-Galactose [extracellular space] + Phosphoenolpyruvate [cytosol] <=> D-Galactose 6-phosphate [cytosol] + Pyruvate [cytosol]
   Genes: k141_26_7

7. L-alanine transport via ABC system (ALAabc)
   L-Alanine [extracellular space] + ATP [cytosol] + H2O [cytosol] => ADP [cytosol] + L-Alanine [cytosol] + H+ [cytosol] + Phosphate [cytosol]
   Genes: k141_23_112 or k141_23_54 or k141_56_5 or (k141_61_43 and k141_61_44 and k141_61_45 and k141_61_46)
   MetaNetX MNXR95703

8. ARBT6Pt
   Arbutin 6-phosphate [extracellular space] <=> Arbutin 6-phosphate [cytosol]

9. Arbutin transport via PEPPyr PTS (ARBTpts)
   Arbutin [extracellular space] + Phosphoenolpyruvate [cytosol] => Arbutin 6-phosphate [cytosol] + Pyruvate [cytosol]
   Genes: k141_26_7 or (k141_26_7 and k141_52_90)
   Rhea 34943, 34944; MetaNetX MNXR95932

10. L-arabinose transport via ABC system (ARBabc), EC 3.6.3.17
   L-Arabinose [extracellular space] + ATP [cytosol] + H2O [cytosol] => ADP [cytosol] + L-Arabinose [cytosol] + H+ [cytosol] + Phosphate [cytosol]
   Genes: k141_26_163 or (k141_1_64 and k141_39_29 and k141_65_9)
   MetaNetX MNXR95935

11. L-arabinose transport via proton symport (ARBt2r)
   L-Arabinose [extracellular space] + H+ [extracellular space] => L-Arabinose [cytosol] + H+ [cytosol]
   Genes: k141_1_65 or k141_52_89
   MetaNetX MNXR95936

12. L-ascorbate transport via PEP:Pyr PTS (ASCBpts)
   L-Ascorbate [extracellular space] + Phosphoenolpyruvate [cytosol] => L-ascorbate-6-phosphate [cytosol] + Pyruvate [cytosol]
   Genes: k141_26_7

13. Arsenite transport via diffusion (extracellular to cytoplasm) (ASO3tex_1)
   Arsenite [cytosol] <=> Arsenite [extracellular space]

14. L-aspartate transport via ABC system (ASPabc), EC 3.6.3.21
   L-Aspartate [extracellular space] + ATP [cytosol] + H2O [cytosol] => ADP [cytosol] + L-Aspartate [cytosol] + H+ [cytosol] + Phosphate [cytosol]
   Genes: k141_23_112 or k141_23_54 or k141_56_5 or (k141_23_112 and k141_23_54)
   Rhea 29039, 29040; MetaNetX MNXR96103

15. Beta Alanine transport in via proton symport (BALAt2r)
   Beta-Alanine [extracellular space] + H+ [extracellular space] => Beta-Alanine [cytosol] + H+ [cytosol]
   Genes: k141_57_14
   Rhea 29459, 29460; MetaNetX MNXR96212

16. Biotin ABC transporter (BTNt)
   ATP [cytosol] + Biotin [extracellular space] + H2O [cytosol] => ADP [cytosol] + Biotin [cytosol] + H+ [cytosol] + Phosphate [cytosol]
   Genes: k141_23_89

17. Calcium efflux  via ABC system (CA2abc1), EC 3.6.3.8
   ATP [cytosol] + Calcium [cytosol] + H2O [cytosol] => ADP [cytosol] + Calcium [extracellular space] + H+ [cytosol] + Phosphate [cytosol]
   Genes: k141_41_1
   Rhea 18105, 18106; MetaNetX MNXR96435

18. Cadmium transport out via ABC system (CD2abc1), EC 3.6.3.3, 3.6.3.46
   ATP [cytosol] + Cadmium [cytosol] + H2O [cytosol] => ADP [cytosol] + Cadmium [extracellular space] + H+ [cytosol] + Phosphate [cytosol]
   Genes: k141_59_16
   Rhea 12132, 12133; MetaNetX MNXR96495

19. Cellobiose transport via ATP transporter (CELLBabc)
   ATP [cytosol] + Cellobiose [extracellular space] + H2O [cytosol] => ADP [cytosol] + Cellobiose [cytosol] + H+ [cytosol] + Phosphate [cytosol]
   Genes: k141_44_101 and k141_64_18 and k141_9_3
   MetaNetX MNXR96587

20. Choline transport via ABC system (CHLabc)
   ATP [cytosol] + Choline [extracellular space] + H2O [cytosol] => ADP [cytosol] + Choline [cytosol] + H+ [cytosol] + Phosphate [cytosol]
   Genes: k141_21_15 and k141_21_27 and k141_44_10
   Rhea 38715, 38716; MetaNetX MNXR96691

21. COAt
   Coenzyme A [extracellular space] <=> Coenzyme A [cytosol]
   MetaNetX MNXR96815

22. L-cysteine transport via ABC system (CYSabc), EC 3.6.3.21
   ATP [cytosol] + L-Cysteine [extracellular space] + H2O [cytosol] => ADP [cytosol] + L-Cysteine [cytosol] + H+ [cytosol] + Phosphate [cytosol]
   Genes: k141_23_112 or k141_23_54 or k141_56_5 or (k141_23_52 and k141_23_54)
   Rhea 29783, 29784; MetaNetX MNXR97025

23. D-alanine transport via proton symport (DALAt2r)
   D-Alanine [extracellular space] + H+ [extracellular space] => D-Alanine [cytosol] + H+ [cytosol]
   Genes: k141_22_17 or k141_22_21
   Rhea 28903, 28904; MetaNetX MNXR97135

24. Dextrin transport in via proton symport (DEXTRINt2)
   Dextrin [extracellular space] + H+ [extracellular space] => Dextrin [cytosol] + H+ [cytosol]
   MetaNetX MNXR97260

25. Dipeptide transport via ABC system  ala asp (DIPEPabc1)
   Ala L asp L [extracellular space] + ATP [cytosol] + H2O [cytosol] => ADP [cytosol] + Ala L asp L [cytosol] + H+ [cytosol] + Phosphate [cytosol]
   Genes: k141_1_1 and k141_1_38 and k141_9_1
   Rhea 37263, 37264; MetaNetX MNXR97467

26. Dipeptide transport via ABC system  gly glu (DIPEPabc10)
   ATP [cytosol] + Gly glu L [extracellular space] + H2O [cytosol] => ADP [cytosol] + Gly glu L [cytosol] + H+ [cytosol] + Phosphate [cytosol]
   Genes: k141_1_1 and k141_1_38 and k141_9_1
   MetaNetX MNXR97468

27. Dipeptide transport via ABC system  met ala (DIPEPabc12)
   ATP [cytosol] + H2O [cytosol] + Met L ala L C8H16N2O3S [extracellular space] => ADP [cytosol] + H+ [cytosol] + Met L ala L C8H16N2O3S [cytosol] + Phosphate [cytosol]
   Genes: k141_1_1 and k141_1_38 and k141_9_1
   MetaNetX MNXR97470

28. Dipeptide transport via ABC system  gly asp (DIPEPabc13)
   ATP [cytosol] + Gly asp L [extracellular space] + H2O [cytosol] => ADP [cytosol] + Gly asp L [cytosol] + H+ [cytosol] + Phosphate [cytosol]
   Genes: k141_1_1 and k141_1_38 and k141_9_1
   MetaNetX MNXR142734

29. Dipeptide transport via ABC system  gly pro L (DIPEPabc14)
   ATP [cytosol] + Gly pro L C7H12N2O3 [extracellular space] + H2O [cytosol] => ADP [cytosol] + Gly pro L C7H12N2O3 [cytosol] + H+ [cytosol] + Phosphate [cytosol]
   Genes: k141_1_1 and k141_1_38 and k141_9_1
   MetaNetX MNXR97472

30. Dipeptide transport via ABC system  cgly (DIPEPabc15)
   ATP [cytosol] + Cys Gly [extracellular space] + H2O [cytosol] => ADP [cytosol] + Cys Gly [cytosol] + H+ [cytosol] + Phosphate [cytosol]
   Genes: k141_1_1 and k141_1_38 and k141_9_1
   MetaNetX MNXR96656

31. Dipeptide transport via ABC system  ala glu (DIPEPabc3)
   Ala L glu L [extracellular space] + ATP [cytosol] + H2O [cytosol] => ADP [cytosol] + Ala L glu L [cytosol] + H+ [cytosol] + Phosphate [cytosol]
   Genes: k141_1_1 and k141_1_38 and k141_9_1
   MetaNetX MNXR97474

32. Dipeptide transport via ABC system  gly asn (DIPEPabc8)
   ATP [cytosol] + Gly asn L [extracellular space] + H2O [cytosol] => ADP [cytosol] + Gly asn L [cytosol] + H+ [cytosol] + Phosphate [cytosol]
   Genes: k141_1_1 and k141_1_38 and k141_9_1
   MetaNetX MNXR97479

33. 5-Deoxy-D-ribose transport by diffusion (DRIBtex_1)
   5'-deoxyribose [cytosol] => 5'-deoxyribose [extracellular space]

34. D-serine transport via proton symport (DSERt2)
   H+ [extracellular space] + D-Serine [extracellular space] => H+ [cytosol] + D-Serine [cytosol]
   Genes: k141_22_17 or k141_22_21
   MetaNetX MNXR97798

35. 1-deoxy-d-xyluose transport (DXYLUDtex)
   1-deoxy-D-xylulose [extracellular space] <=> 1-deoxy-D-xylulose [periplasm]
   Rhea 28446, 28447; MetaNetX MNXR97833

36. Iron (II) transport via ABC system (FE2abc)
   ATP [cytosol] + Fe2+ [extracellular space] + H2O [cytosol] => ADP [cytosol] + Fe2+ [cytosol] + H+ [cytosol] + Phosphate [cytosol]
   Genes: k141_15_22 or k141_18_2 or k141_40_9 or k141_44_112
   MetaNetX MNXR99504

37. Iron (III) transport via ABC system (FE3abc), EC 3.6.3.30
   ATP [cytosol] + Iron (Fe3+) [extracellular space] + H2O [cytosol] => ADP [cytosol] + Iron (Fe3+) [cytosol] + H+ [cytosol] + Phosphate [cytosol]
   Genes: k141_18_2 or k141_26_84 or k141_40_9 or k141_52_135 or k141_64_14 or k141_66_119
   Rhea 12332, 12333; MetaNetX MNXR99525

38. Ferric iron uptake, plasma membrane (FE3t)
   Iron (Fe3+) [extracellular space] <=> Iron (Fe3+) [cytosol]
   Genes: k141_39_76
   Rhea 34971, 34972; MetaNetX MNXR99522

39. Iron  III  dicitrate transport via ABC system (FEDCabc)
   ATP [cytosol] + 2 Citrate [extracellular space] + Iron (Fe3+) [extracellular space] + H2O [cytosol] => ADP [cytosol] + 2 Citrate [cytosol] + Iron (Fe3+) [cytosol] + H+ [cytosol] + Phosphate [cytosol]
   Genes: k141_18_2 or k141_61_7
   MetaNetX MNXR99538

40. D-fructose transport via PEP:Pyr PTS (FRUpts)
   D-Fructose [extracellular space] + Phosphoenolpyruvate [cytosol] => D-Fructose 1-phosphate [cytosol] + Pyruvate [cytosol]
   Genes: k141_26_7
   MetaNetX MNXR99661

41. D-fructose transport in via proton symport (periplasm) (FRUt3)
   D-Fructose [periplasm] + H+ [periplasm] => D-Fructose [cytosol] + H+ [cytosol]
   Genes: k141_52_89
   MetaNetX MNXR99664

42. Galactitol transport via PEP:Pyr PTS (GALTpts)
   Galactitol [extracellular space] + Phosphoenolpyruvate [cytosol] => Galactitol 1-phosphate [cytosol] + Pyruvate [cytosol]
   Genes: k141_26_7
   MetaNetX MNXR100018

43. D-galactose transport via ABC system (GALabc), EC 3.6.3.17
   ATP [cytosol] + D-Galactose [extracellular space] + H2O [cytosol] => ADP [cytosol] + D-Galactose [cytosol] + H+ [cytosol] + Phosphate [cytosol]
   Genes: k141_23_99 or k141_52_97
   MetaNetX MNXR100023

44. D galactose transport in via proton symport (GALt2)
   D-Galactose [extracellular space] + H+ [extracellular space] => D-Galactose [cytosol] + H+ [cytosol]
   Genes: k141_24_21 or k141_52_89
   Rhea 29019, 29020; MetaNetX MNXR100026

45. D-glucosamine transport via PEP:Pyr PTS (GAMpts)
   D-Glucosamine [extracellular space] + Phosphoenolpyruvate [cytosol] => D-Glucosamine 6-phosphate [cytosol] + Pyruvate [cytosol]
   Genes: k141_26_7 or k141_52_90
   MetaNetX MNXR100034

46. D-glucose transport via ABC system (GLCabc), EC 3.6.3.17
   ATP [cytosol] + D-Glucose [extracellular space] + H2O [cytosol] => ADP [cytosol] + D-Glucose [cytosol] + H+ [cytosol] + Phosphate [cytosol]
   Genes: k141_52_97 or (k141_26_166 and k141_39_106) or (k141_39_106 and k141_62_1) or (k141_1_64 and k141_61_27 and k141_62_1 and k141_62_29)
   MetaNetX MNXR100236

47. D-glucose transport via PEP:Pyr PTS (GLCpts)
   D-Glucose [extracellular space] + Phosphoenolpyruvate [cytosol] => D-Glucose 6-phosphate [cytosol] + Pyruvate [cytosol]
   Genes: k141_26_7 or k141_52_90 or (k141_26_7 and k141_52_90)
   MetaNetX MNXR100237

48. L-glutamine transport via ABC system (GLNabc), EC 3.6.3.21
   ATP [cytosol] + L-Glutamine [extracellular space] + H2O [cytosol] => ADP [cytosol] + L-Glutamine [cytosol] + H+ [cytosol] + Phosphate [cytosol]
   Genes: k141_22_19 or k141_23_112 or k141_23_54 or k141_56_5 or (k141_23_111 and k141_66_22) or (k141_23_112 and k141_56_6) or (k141_23_53 and k141_56_5) or (k141_23_110 and k141_23_111 and k141_23_112 and k141_23_54) or (k141_23_51 and k141_23_52 and k141_23_53 and k141_23_54)
   Rhea 29895, 29896; MetaNetX MNXR100258

49. Glucan transport via ATP transporter (GLUCAN2abc)
   ATP [cytosol] + Beta-1,3/1,4-glucan (Barley, n=6, Glc beta1->3,4 Glc) [extracellular space] + H2O [cytosol] => ADP [cytosol] + Beta-1,3/1,4-glucan (Barley, n=6, Glc beta1->3,4 Glc) [cytosol] + H+ [cytosol] + Phosphate [cytosol]
   MetaNetX MNXR100279

50. Glucan transport via ATP transporter (GLUCANabc)
   ATP [cytosol] + Beta-1,3/1,4-glucan (Barley, n=4, Glc beta1->3,4 Glc) [extracellular space] + H2O [cytosol] => ADP [cytosol] + Beta-1,3/1,4-glucan (Barley, n=4, Glc beta1->3,4 Glc) [cytosol] + H+ [cytosol] + Phosphate [cytosol]
   MetaNetX MNXR100280

51. L-glutamate transport via ABC system (GLUabc), EC 3.6.3.21
   ATP [cytosol] + L-Glutamate [extracellular space] + H2O [cytosol] => ADP [cytosol] + L-Glutamate [cytosol] + H+ [cytosol] + Phosphate [cytosol]
   Genes: k141_23_112 or k141_23_54 or k141_56_5 or (k141_23_112 and k141_23_54) or (k141_23_112 and k141_56_6)
   Rhea 29035, 29036; MetaNetX MNXR100299

52. Glycine betaine transport via ABC system (GLYBabc)
   ATP [cytosol] + Glycine betaine [extracellular space] + H2O [cytosol] => ADP [cytosol] + Glycine betaine [cytosol] + H+ [cytosol] + Phosphate [cytosol]
   Genes: k141_44_68 or k141_50_9 or (k141_21_15 and k141_21_27 and k141_44_10)
   Rhea 32783, 32784; MetaNetX MNXR100314

53. Sn-Glycerol 3-phosphate transport via ABC system (GLYC3Pabc), EC 3.6.3.20
   ATP [cytosol] + Glycerol 3-phosphate [extracellular space] + H2O [cytosol] => ADP [cytosol] + Glycerol 3-phosphate [cytosol] + H+ [cytosol] + Phosphate [cytosol]
   Genes: (k141_1_64 and k141_22_8) or (k141_52_97 and k141_61_27 and k141_62_1)
   Rhea 21668, 21669; MetaNetX MNXR100320

54. Glycine transport via ABC system (GLYabcpp)
   ATP [cytosol] + Glycine [periplasm] + H2O [cytosol] => ADP [cytosol] + Glycine [cytosol] + H+ [cytosol] + Phosphate [cytosol]
   Genes: (k141_23_110 and k141_23_112 and k141_23_53) or (k141_61_43 and k141_61_44 and k141_61_45 and k141_61_46)
   MetaNetX MNXR100367

55. Glutathione transport (GTHRDt2_1)
   ATP [cytosol] + Reduced glutathione [extracellular space] + H2O [cytosol] => ADP [cytosol] + Reduced glutathione [cytosol] + H+ [cytosol] + Phosphate [cytosol]
   Genes: k141_1_38 or (k141_1_38 and k141_9_1) or (k141_1_38 and k141_9_2) or (k141_23_112 and k141_23_54) or (k141_23_52 and k141_23_54) or (k141_1_38 and k141_65_4 and k141_65_5) or (k141_1_38 and k141_9_1 and k141_9_2)

56. H2s transport (diffusion) (H2St1)
   Hydrogen sulfide [cytosol] <=> Hydrogen sulfide [extracellular space]
   Genes: none (spontaneous)
   MetaNetX MNXR100494

57. Hexanesulfonate transport via ABC system (HEXSabc)
   ATP [cytosol] + H2O [cytosol] + Hexanesulfonate [extracellular space] => ADP [cytosol] + H+ [cytosol] + Hexanesulfonate [cytosol] + Phosphate [cytosol]
   Genes: k141_26_125
   MetaNetX MNXR100620

58. L-histidine transport via ABC system (HISabc), EC 3.6.3.21
   ATP [cytosol] + H2O [cytosol] + L-Histidine [extracellular space] => ADP [cytosol] + H+ [cytosol] + L-Histidine [cytosol] + Phosphate [cytosol]
   Genes: k141_23_112 or k141_23_54 or k141_56_5
   Rhea 29891, 29892; MetaNetX MNXR100644

59. L histidine reversible transport via proton symport (HISt2r)
   H+ [extracellular space] + L-Histidine [extracellular space] => H+ [cytosol] + L-Histidine [cytosol]
   Genes: k141_57_14
   Rhea 37047, 37048; MetaNetX MNXR100645

60. Hydroxymethl pyrimidine phosphate ABC transport (HMPPtr)
   4-Amino-5-hydroxymethyl-2-methylpyrimidine [extracellular space] + ATP [cytosol] + H2O [cytosol] => 4-Amino-5-hydroxymethyl-2-methylpyrimidine [cytosol] + ADP [cytosol] + H+ [cytosol] + Phosphate [cytosol]
   Genes: k141_66_87

61. L-isoleucine transport via ABC system (ILEabc)
   ATP [cytosol] + H2O [cytosol] + L-Isoleucine [extracellular space] => ADP [cytosol] + H+ [cytosol] + L-Isoleucine [cytosol] + Phosphate [cytosol]
   Genes: k141_23_112 or k141_23_54 or k141_56_5 or (k141_61_43 and k141_61_44 and k141_61_45 and k141_61_46)
   Rhea 29819, 29820; MetaNetX MNXR100821

62. L isoleucine reversible transport via proton symport (ILEt2r)
   H+ [extracellular space] + L-Isoleucine [extracellular space] => H+ [cytosol] + L-Isoleucine [cytosol]
   Genes: k141_15_45 or k141_52_126 or (k141_52_125 and k141_52_126)
   MetaNetX MNXR100822

63. Myo-Inositol transport (transport mechanism unknown - evidence from biolog data) (INOST_Et)
   Myo-Inositol [extracellular space] <=> Myo-Inositol [cytosol]

64. Inositol transport in via ABC transport (INSTabc)
   ATP [cytosol] + H2O [cytosol] + Myo-Inositol [extracellular space] => ADP [cytosol] + H+ [cytosol] + Myo-Inositol [cytosol] + Phosphate [cytosol]
   Genes: k141_62_1
   MetaNetX MNXR100846

65. Inositol transport in via proton symport (INSTt2)
   H+ [extracellular space] + Myo-Inositol [extracellular space] => H+ [cytosol] + Myo-Inositol [cytosol]
   Genes: k141_1_8 or k141_52_89
   MetaNetX MNXR100841

66. Lactose transport via ABC system (import) (LCTSabc)
   ATP [cytosol] + H2O [cytosol] + Lactose [extracellular space] => ADP [cytosol] + H+ [cytosol] + Lactose [cytosol] + Phosphate [cytosol]
   Genes: (k141_26_166 and k141_39_106) or (k141_59_2 and k141_65_15)
   MetaNetX MNXR101024

67. Cysteate transport via ABC system (LCYSTabc)
   L-Cysteate [extracellular space] + ATP [cytosol] + H2O [cytosol] => L-Cysteate [cytosol] + ADP [cytosol] + H+ [cytosol] + Phosphate [cytosol]
   Genes: k141_26_125
   MetaNetX MNXR101033

68. L-leucine transport via ABC system (LEUabc)
   ATP [cytosol] + H2O [cytosol] + L-Leucine [extracellular space] => ADP [cytosol] + H+ [cytosol] + L-Leucine [cytosol] + Phosphate [cytosol]
   Genes: k141_23_112 or k141_23_54 or k141_56_5 or (k141_61_43 and k141_61_44 and k141_61_45 and k141_61_46)
   Rhea 29807, 29808; MetaNetX MNXR101054

69. L-leucine transport in via sodium symport (LEUt4rpp)
   L-Leucine [periplasm] + Sodium [periplasm] <=> L-Leucine [cytosol] + Sodium [cytosol]
   Genes: k141_15_45
   Rhea 29263, 29264; MetaNetX MNXR101056

70. L leucine reversible transport via proton symport (LEUt2r)
   H+ [extracellular space] + L-Leucine [extracellular space] => H+ [cytosol] + L-Leucine [cytosol]
   Genes: k141_15_45 or k141_52_126 or k141_66_8 or (k141_52_125 and k141_52_126)
   MetaNetX MNXR101055

71. Lipoate transport via proton symport (LIPOPBt)
   H+ [extracellular space] + Lipoate [extracellular space] => H+ [cytosol] + Lipoate [cytosol]
   Genes: k141_56_49

72. Laminoribiose transport via ABC-transporter (LMN2abc)
   ATP [cytosol] + H2O [cytosol] + Laminaribiose [extracellular space] => ADP [cytosol] + H+ [cytosol] + Laminaribiose [cytosol] + Phosphate [cytosol]
   Genes: k141_52_97
   MetaNetX MNXR101099

73. MALTHPabc
   ATP [cytosol] + H2O [cytosol] + Maltoheptaose [extracellular space] => ADP [cytosol] + H+ [cytosol] + Maltoheptaose [cytosol] + Phosphate [cytosol]
   Genes: k141_39_106 and k141_62_1
   MetaNetX MNXR101352

74. Maltohexaose transport via ABC system (MALTHXabc)
   ATP [cytosol] + H2O [cytosol] + Maltohexaose [extracellular space] => ADP [cytosol] + H+ [cytosol] + Maltohexaose [cytosol] + Phosphate [cytosol]
   Genes: k141_20_18 and k141_62_1 and k141_65_9
   MetaNetX MNXR101353

75. Maltotriose transport via ABC system (MALTTRabc), EC 3.6.3
   ATP [cytosol] + H2O [cytosol] + Maltotriose [extracellular space] => ADP [cytosol] + H+ [cytosol] + Maltotriose [cytosol] + Phosphate [cytosol]
   Genes: k141_52_97 or (k141_20_18 and k141_62_1 and k141_65_9)
   MetaNetX MNXR101358

76. Maltose transport via ABC system (MALTabc), EC 3.6.3.19
   ATP [cytosol] + H2O [cytosol] + Maltose [extracellular space] => ADP [cytosol] + H+ [cytosol] + Maltose [cytosol] + Phosphate [cytosol]
   Genes: k141_52_97 or k141_62_1 or (k141_1_65 and k141_39_107) or (k141_20_11 and k141_61_27) or (k141_20_18 and k141_65_9) or (k141_26_166 and k141_39_106) or (k141_39_106 and k141_39_107) or (k141_39_106 and k141_62_1) or (k141_52_97 and k141_61_27) or (k141_1_64 and k141_61_27 and k141_62_1 and k141_62_29)
   Rhea 22132, 22133; MetaNetX MNXR101362

77. Maltose transport via PEP:Pyr PTS (MALTpts)
   Maltose [extracellular space] + Phosphoenolpyruvate [cytosol] => Maltose 6'-phosphate [cytosol] + Pyruvate [cytosol]
   Genes: k141_26_7 or k141_52_90
   MetaNetX MNXR101363

78. D-Malate transport (transport mechanism unknown - evidence from biolog data) (MAL_D_Et)
   D-Malate [extracellular space] <=> D-Malate [cytosol]

79. Mannobiose transport via ABC transporter (MANBabc)
   ATP [cytosol] + H2O [cytosol] + Mannobiose (beta-1,4) [extracellular space] => ADP [cytosol] + H+ [cytosol] + Mannobiose (beta-1,4) [cytosol] + Phosphate [cytosol]
   Genes: k141_44_101 and k141_64_18 and k141_9_3
   MetaNetX MNXR101393

80. Mannotriose transport via ABC transporter (MANTRabc)
   ATP [cytosol] + H2O [cytosol] + Mannotriose (beta-1,4) [extracellular space] => ADP [cytosol] + H+ [cytosol] + Mannotriose (beta-1,4) [cytosol] + Phosphate [cytosol]
   Genes: k141_44_101 and k141_64_18 and k141_9_3
   MetaNetX MNXR101398